One subsystem of Gut microbiome atlas model msp_0390, a genome-scale metabolic model of Bacteroides sp. CAG:1076 (metagenomic species pangenome msp_0390): 10 reactions.
The model file names no subsystems; reactions are grouped by the subsystem or pathway that their identifiers have in BiGG, VMH, KEGG or MetaCyc, so a group may be only a fragment of its pathway.

1. 5alpha-pregnane-3,20-dione:NADP+ 5-oxidoreductase, EC 1.3.1.30
   NADPH + H+ + Progesterone => NADP + 5alpha-Pregnane-3,20-dione  (cytosol)

2. 3beta-Hydroxyandrost-5-en-17-one 3-sulfate sulfohydrolase, EC 3.1.6.2
   H2O + Dehydroepiandrosterone sulfate => Sulfate + H+ + DHA  (cytosol)

3. Cholesterol-sulfate sulfohydrolase, EC 3.1.6.2
   Sulfate + Cholesterol <=> H2O + Cholesterol sulfate  (cytosol)

4. Pregnenolone-sulfate sulfohydrolase, EC 3.1.6.2
   Sulfate + Pregnenolone <=> H2O + Pregnenolone sulfate  (cytosol)

5. Estrone 3-sulfate sulfohydrolase, EC 3.1.6.1
   H2O + Estrone 3-sulfate => Sulfate + H+ + Estrone  (cytosol)

6. Cortolone:NAD+ oxidoreductase, EC 1.1.1.53
   NADH + H+ + Urocortisone => NAD + Cortolone  (cytosol)

7. Cortol:NAD+ oxidoreductase, EC 1.1.1.53
   NADH + H+ + Urocortisol => NAD + Cortol  (cytosol)

8. 3alpha,20alpha,21-Trihydroxy-5beta-pregnane-11-one:NAD+, EC 1.1.1.53
   NADH + H+ + 5beta-Pregnane-3alpha,21-diol-11,20-dione => NAD + 3alpha,20alpha,21-Trihydroxy-5beta-pregnane-11-one  (cytosol)

9. Pregnanediol:NAD+ oxidoreductase, EC 1.1.1.53
   NADH + H+ + 3alpha-Hydroxy-5beta-pregnane-20-one => NAD + Diol  (cytosol)

10. 5alpha-Dihydrodeoxycorticosterone:NADP+ 5-oxidoreductase, EC 1.3.1.30
   NADPH + H+ + DOC <=> NADP + Allopregnane-21-ol-3,20-dione  (cytosol)

Subsystem: Steroid hormone biosynthesis